Pathway: Vitamin B6 metabolism - Acinetobacter sp. Tol 5
KEGG pathway aciz00750
Organism: Acinetobacter sp. Tol 5 (Prokaryotes > Bacteria > other Gammaproteobacteria > Acinetobacter)
Projected from a reference pathway through KEGG orthologs, so not all of it need apply to this organism.
Class: Metabolism > Metabolism of cofactors and vitamins

Pyridoxal phosphate biosynthesis, erythrose-4P => pyridoxal-P (module M00124, partly present):
(1) D-Erythrose 4-phosphate <=> 4-Phospho-D-erythronate. Reaction R01825. No gene is listed for this step.
(2) 4-Phospho-D-erythronate <=> 2-Oxo-3-hydroxy-4-phosphobutanoate. 4-Phospho-D-erythronate + NAD+ <=> 2-Oxo-3-hydroxy-4-phosphobutanoate + NADH + H+ (R04210, EC 1.1.1.290). Catalysed by erythronate-4-phosphate dehydrogenase: pdxB (TOL5_12570).
(3) 2-Oxo-3-hydroxy-4-phosphobutanoate <=> O-Phospho-4-hydroxy-L-threonine. O-Phospho-4-hydroxy-L-threonine + 2-Oxoglutarate <=> 2-Oxo-3-hydroxy-4-phosphobutanoate + L-Glutamate (R05085, EC 2.6.1.52). Catalysed by phosphoserine aminotransferase: serC (TOL5_15640).
(4) O-Phospho-4-hydroxy-L-threonine => 2-Amino-3-oxo-4-phosphonooxybutyrate. O-Phospho-4-hydroxy-L-threonine + NAD+ <=> 2-Amino-3-oxo-4-phosphonooxybutyrate + NADH + H+ (R05681, EC 1.1.1.262). Catalysed by 4-hydroxythreonine-4-phosphate dehydrogenase: pdxA (TOL5_08570).
(5) 2-Amino-3-oxo-4-phosphonooxybutyrate => 3-Amino-2-oxopropyl phosphate. 2-Amino-3-oxo-4-phosphonooxybutyrate <=> 3-Amino-2-oxopropyl phosphate + CO2 (R07406, EC 1.1.1.262). Catalysed by 4-hydroxythreonine-4-phosphate dehydrogenase: pdxA.
(6) 3-Amino-2-oxopropyl phosphate => Pyridoxine phosphate. 3-Amino-2-oxopropyl phosphate + 1-Deoxy-D-xylulose 5-phosphate <=> Pyridoxine phosphate + Orthophosphate + 2 H2O (R05838, EC 2.6.99.2). Catalysed by pyridoxine 5-phosphate synthase: pdxJ (TOL5_12380).
(7) Pyridoxine phosphate => Pyridoxal phosphate. Pyridoxine phosphate + Oxygen <=> Hydrogen peroxide + Pyridoxal phosphate (R00278, EC 1.4.3.5). Catalysed by pyridoxamine 5'-phosphate oxidase: pdxH (TOL5_01840), TOL5_35020.

Further reactions:
  O-Phospho-4-hydroxy-L-threonine => 4-Hydroxy-L-threonine. O-Phospho-4-hydroxy-L-threonine + H2O <=> 4-Hydroxy-L-threonine + Orthophosphate (R05086, EC 4.2.3.1). Catalysed by threonine synthase: cysM_1 (TOL5_03080).
  Pyridoxine <=> Pyridoxal. Pyridoxine + Oxygen <=> Pyridoxal + Hydrogen peroxide (R01711, EC 1.4.3.5). Catalysed by pyridoxamine 5'-phosphate oxidase: pdxH, TOL5_35020.
  Pyridoxamine phosphate => Pyridoxal phosphate. Pyridoxamine phosphate + H2O + Oxygen <=> Pyridoxal phosphate + Ammonia + Hydrogen peroxide (R00277, EC 1.4.3.5). Catalysed by pyridoxamine 5'-phosphate oxidase: pdxH, TOL5_35020.
  Pyridoxamine <=> Pyridoxal. Pyridoxamine + H2O + Oxygen <=> Pyridoxal + Ammonia + Hydrogen peroxide (R01710, EC 1.4.3.5). Catalysed by pyridoxamine 5'-phosphate oxidase: pdxH, TOL5_35020.
